Carbon fixation pathways in prokaryotes in Cupriavidus necator (strain ATCC 17699 / H16 / DSM 428 / Stanier 337)
Subsystem of Path2Models BMID000000141247, a genome-scale metabolic model of Cupriavidus necator (strain ATCC 17699 / H16 / DSM 428 / Stanier 337). It holds 35 reactions and 156 genes.
The model assigns no subsystems; reactions are grouped by the KEGG pathway of their KEGG reaction, so a group may be only a fragment of its pathway. Arrows are two-way because the pipeline did not curate directions.

1. Succinate:CoA ligase (ADP-forming), EC 6.2.1.4, 6.2.1.5
   ADP + phosphate + succinyl-CoA(5-) <-> CoA + succinate(2-) + ATP  (intracellular)
   Genes: H16_A0547 or H16_A0548

2. Succinate:(acceptor) oxidoreductase, EC 1.3.5.1, 1.3.99.1
   H(+) + succinate(2-) + FAD <-> H(+) + FADH2 + fumarate(2-)  (intracellular)
   Genes: H16_A2629 or H16_A2630 or H16_A2631 or H16_A2632

3. (S)-malate hydro-lyase (fumarate-forming), EC 4.2.1.2
   H2O + fumarate(2-) <-> (S)-malate  (intracellular)
   Genes: H16_A2528 or H16_B0103 or MetaCyc_GJUJ_3814_MONOMER or MetaCyc_GJUJ_2495_MONOMER

4. (S)-malate:NAD+ oxidoreductase, EC 1.1.1.299, 1.1.1.37, 1.1.1.38
   H(+) + NADH(2-) + oxaloacetate <-> NAD(+) + (S)-malate  (intracellular)
   Genes: H16_A2634 or MetaCyc_GJUJ_4044_MONOMER or MetaCyc_GJUJ_2601_MONOMER

5. succinyl-CoA:malate CoA-transferase, EC 2.8.3.-
   succinyl-CoA(5-) + (S)-malate <-> (S)-malyl-CoA + succinate(2-)  (intracellular)
   Genes: H16_A0547 or H16_A0548

6. (3S)-3-carboxy-3-hydroxypropanoyl-CoA glyoxylate-lyase (acetyl-CoA-forming), EC 4.1.3.24
   acetyl-CoA(4-) + glyoxylate <-> (S)-malyl-CoA  (intracellular)

7. (S)-3-Hydroxybutanoyl-CoA:NAD+ oxidoreductase, EC 1.1.1.157, 1.1.1.211, 1.1.1.35
   H(+) + NADH(2-) + acetoacetyl-CoA(4-) <-> (S)-3-hydroxybutanoyl-CoA(4-) + NAD(+)  (intracellular)
   Genes: H16_A0461 or H16_A1526 or H16_B0724 or H16_A0282 or H16_A1102

8. (S)-3-Hydroxybutanoyl-CoA hydro-lyase, EC 4.2.1.-, 4.2.1.116, 4.2.1.17, 4.2.1.55
   H2O + crotonoyl-CoA(4-) <-> (S)-3-hydroxybutanoyl-CoA(4-)  (intracellular)
   Genes: H16_A0142 or H16_A1889 or H16_A2291 or H16_A3307 or H16_B0657 or H16_B0659

9. 5-methyltetrahydrofolate:NAD+ oxidoreductase, EC 1.5.1.20
   H(+) + NADH(2-) + (6R)-5,10-methylenetetrahydrofolate <-> 5-methyltetrahydrofolate(2-) + NAD(+)  (intracellular)
   Genes: H16_A0246 or MetaCyc_GJUJ_246_MONOMER

10. isocitrate hydro-lyase (cis-aconitate-forming), EC 4.2.1.3
   H2O + cis-aconitate(3-) <-> isocitrate(3-)  (intracellular)
   Genes: H16_A1907 or H16_A2638 or H16_B0568

11. Isocitrate:NADP+ oxidoreductase (decarboxylating), EC 1.1.1.42
   CO(2) + 2-oxoglutarate + NADPH <-> NADP(+) + isocitrate(3-)  (intracellular)
   Genes: H16_A3056 or H16_B1931 or H16_B1016

12. 3-hydroxypropionate:NADP+ oxidoreductase, EC 1.1.1.-, 1.1.1.298
   H(+) + 3-oxopropanoate + NADPH <-> NADP(+) + 3-hydroxypropanoate  (intracellular)
   Genes: H16_A1142

13. 3-oxopropanoate:NADP+ oxidoreductase (CoA-malonylating), EC 1.2.1.-, 1.2.1.18, 1.2.1.75
   H(+) + malonyl-CoA(5-) + NADPH <-> CoA + 3-oxopropanoate + NADP(+)  (intracellular)
   Genes: H16_A0273 or H16_A3664 or H16_B1191

14. propanoyl-CoA:NADP+ 2-oxidoreductase, EC 1.3.1.-, 1.3.1.84
   H(+) + NADPH + acryloyl-CoA(4-) <-> NADP(+) + propionyl-CoA(4-)  (intracellular)
   Genes: H16_B0731 or H16_B0734

15. 5,10-methylenetetrahydrofolate:NADP+ oxidoreductase, EC 1.5.1.5
   (6R)-5,10-methylenetetrahydrofolate + NADP(+) <-> (6R)-5,10-methenyltetrahydrofolate + NADPH  (intracellular)
   Genes: H16_A1370 or MetaCyc_GJUJ_1367_MONOMER

16. 5,10-Methenyltetrahydrofolate 5-hydrolase (decyclizing), EC 3.5.4.9, 6.3.4.3
   H2O + (6R)-5,10-methenyltetrahydrofolate <-> H(+) + 10-formyltetrahydrofolate(2-)  (intracellular)
   Genes: H16_A1370 or MetaCyc_GJUJ_1367_MONOMER

17. Formate:tetrahydrofolate ligase (ADP-forming), EC 3.5.4.9, 6.3.4.3
   ATP + formate + (6S)-5,6,7,8-tetrahydrofolate <-> 10-formyltetrahydrofolate(2-) + ADP + phosphate  (intracellular)
   Genes: H16_A0501 or H16_A1892 or H16_A3042 or MetaCyc_GJUJ_1367_MONOMER

18. formate:NADP+ oxidoreductase, EC 1.2.1.2, 1.2.1.43
   formate + NADP(+) <-> CO(2) + NADPH  (intracellular)
   Genes: H16_A0640 or H16_A0641 or H16_A0642 or H16_A0644 or H16_A2934 or H16_A2936 or H16_A2937 or H16_B1452 or H16_B1453 or H16_B1454 or H16_B1700 or H16_B1701

19. phosphate:oxaloacetate carboxy-lyase (adding phosphate;phosphoenolpyruvate-forming), EC 4.1.1.31
   H(+) + oxaloacetate + phosphate <-> CO(2) + H2O + phosphoenolpyruvate  (intracellular)
   Genes: H16_A2921 or H16_A3711

20. carbon-monoxide,water:ferredoxin oxidoreductase, EC 1.2.7.4
   CO(2) + reduced ferredoxin <-> oxidized ferredoxin + H2O + carbon monoxide(1+)  (intracellular)
   Genes: H16_A0437 or H16_A0439 or H16_A1724 or H16_A3369 or H16_A3370 or H16_B0744 or H16_B0745 or H16_B0815 or H16_B0816 or H16_B0817

21. pyruvate:ferredoxin 2-oxidoreductase (CoA-acetylating), EC 1.2.7.-, 1.2.7.1
   H(+) + CO(2) + reduced ferredoxin + acetyl-CoA(4-) <-> CoA + oxidized ferredoxin + pyruvate  (intracellular)
   Genes: H16_A1374 or H16_A1375 or H16_A1377 or H16_A1753 or H16_A2323 or H16_B0144 or H16_B0145 or H16_B0146 or H16_B1098 or H16_B1300 or H16_B2233 or H16_B2234 or H16_B2235

22. 2-oxoglutarate:ferredoxin oxidoreductase (decarboxylating), EC 1.2.7.3
   2 H(+) + CO(2) + 2 reduced ferredoxin + succinyl-CoA(5-) <-> CoA + 2 oxidized ferredoxin + 2-oxoglutarate  (intracellular)
   Genes: H16_A1377 or H16_A2323 or H16_A2324 or H16_A2325 or H16_B1098

23. Pyruvate:carbon-dioxide ligase (ADP-forming), EC 6.4.1.1
   pyruvate + ATP + bicarbonate <-> H(+) + oxaloacetate + ADP + phosphate  (intracellular)
   Genes: H16_A1251 or MetaCyc_GJUJ_1248_MONOMER or MetaCyc_GJUJ_2110_MONOMER

24. acetyl-CoA:oxaloacetate C-acetyltransferase [(pro-S)-carboxymethyl-forming, ADP-phosphorylating], EC 2.3.3.8, 4.1.3.6
   CoA + citrate + ATP <-> acetyl-CoA(4-) + oxaloacetate + ADP + phosphate  (intracellular)
   Genes: H16_A1229 or H16_A2627 or H16_B0357 or H16_B0414 or H16_B2211 or H16_A2635 or H16_B0353 or H16_B0680 or H16_B2113

25. Acetate:CoA ligase (AMP-forming), EC 6.2.1.1
   diphosphate(3-) + AMP + acetyl-CoA(4-) <-> CoA + acetate + ATP  (intracellular)
   Genes: H16_A1197 or H16_A1616 or H16_A2525 or H16_B0386 or H16_B0834 or H16_B1102 or MetaCyc_GJUJ_4095_MONOMER or MetaCyc_GJUJ_4298_MONOMER or MetaCyc_GJUJ_4541_MONOMER or MetaCyc_GJUJ_4808_MONOMER or MetaCyc_GJUJ_1613_MONOMER or MetaCyc_GJUJ_2492_MONOMER or MetaCyc_GJUJ_2824_MONOMER

26. ATP:acetate phosphotransferase, EC 2.7.2.1, 2.7.2.15
   acetyl phosphate(2-) + ADP <-> acetate + ATP  (intracellular)
   Genes: H16_A0670 or H16_B1630 or MetaCyc_GJUJ_5333_MONOMER or MetaCyc_GJUJ_669_MONOMER

27. Acetyl-CoA:acetyl-CoA C-acetyltransferase, EC 2.3.1.16, 2.3.1.9
   CoA + acetoacetyl-CoA(4-) <-> 2 acetyl-CoA(4-)  (intracellular)
   Genes: H16_A0170 or H16_A0867 or H16_A0868 or H16_A0872 or H16_A1297 or H16_A1438 or H16_A1445 or H16_A1528 or H16_A1713 or H16_A1720 or H16_A1887 or H16_A2148 or H16_B0380 or H16_B0381 or H16_B0406 or H16_B0662 or H16_B0668 or H16_B0759 or H16_B1369 or H16_B1771

28. acetyl-CoA:phosphate acetyltransferase, EC 2.3.1.8
   CoA + acetyl phosphate(2-) <-> acetyl-CoA(4-) + phosphate  (intracellular)
   Genes: H16_B1631 or H16_B1871 or MetaCyc_GJUJ_5334_MONOMER or MetaCyc_GJUJ_5571_MONOMER

29. Acetyl-CoA:carbon-dioxide ligase (ADP-forming), EC 6.4.1.2
   H(+) + malonyl-CoA(5-) + ADP + phosphate <-> acetyl-CoA(4-) + ATP + bicarbonate  (intracellular)
   Genes: H16_A1223 or H16_A2611 or H16_A3171 or H16_A3172 or H16_B1757

30. ATP:pyruvate,water phosphotransferase, EC 2.7.9.2
   H2O + pyruvate + ATP <-> 2 H(+) + AMP + phosphoenolpyruvate + phosphate  (intracellular)
   Genes: H16_A2038 or H16_A0567 or H16_A3602 or H16_B0961 or MetaCyc_GJUJ_2006_MONOMER

31. citrate hydro-lyase (cis-aconitate-forming), EC 4.2.1.3, 4.2.1.4
   H2O + cis-aconitate(3-) <-> citrate  (intracellular)
   Genes: H16_A1907 or H16_A2638 or H16_B0568 or MetaCyc_GJUJ_4275_MONOMER or MetaCyc_GJUJ_1876_MONOMER or MetaCyc_GJUJ_2605_MONOMER

32. (R)-Methylmalonyl-CoA CoA-carbonylmutase, EC 5.4.99.2
   succinyl-CoA(5-) <-> (R)-methylmalonyl-CoA(5-)  (intracellular)
   Genes: H16_A0280 or H16_A1949 or H16_B1841 or H16_B1842

33. 3-Hydroxypropionyl-CoA hydro-lyase, EC 4.2.1.116, 4.2.1.17
   H2O + acryloyl-CoA(4-) <-> 3-hydroxypropanoyl-CoA(4-)  (intracellular)
   Genes: H16_A0142 or H16_A1889 or H16_A2291 or H16_A3307 or H16_B0657 or H16_B0659 or MetaCyc_GJUJ_1711_MONOMER

34. R05076
   H2O + mesaconyl-C1-CoA <-> (2R,3S)-β-methylmalyl-CoA  (intracellular)
   Genes: H16_B0354

35. (3S)-citramalyl-CoA hydro-lyase (mesaconyl-C4-CoA-forming)
   (3S)-citramalyl-CoA(5-) <-> mesaconyl-C4-CoA + H2O  (intracellular)
   Genes: H16_A2424 or H16_B0679